# Cardiolipin Biosynthesis CL(a-13:0/i-16:0/i-16:0/a-15:0)[rac] (PW601167)

Organism: Bos taurus
Category: Metabolic
Propagated by homology from PW455941

## Description
Cardiolipin (CL) is an important component of the inner mitochondrial membrane where it constitutes about 20% of the total lipid composition. It is essential for the optimal function of numerous enzymes that are involved in mitochondrial energy metabolism (Wikipedia). Cardiolipin biosynthesis occurs mainly in the mitochondria, but there also exists an alternative synthesis route for CDP-diacylglycerol that takes place in the endoplasmic reticulum. This second route may supplement this pathway. All membrane-localized enzymes are coloured dark green in the image. First, dihydroxyacetone phosphate (or glycerone phosphate) from glycolysis is used by the cytosolic enzyme glycerol-3-phosphate dehydrogenase [NAD(+)] to synthesize sn-glycerol 3-phosphate. Second, the mitochondrial outer membrane enzyme glycerol-3-phosphate acyltransferase esterifies an acyl-group to the sn-1 position of sn-glycerol 3-phosphate to form 1-acyl-sn-glycerol 3-phosphate (lysophosphatidic acid or LPA). Third, the enzyme 1-acyl-sn-glycerol-3-phosphate acyltransferase converts LPA into phosphatidic acid (PA or 1,2-diacyl-sn-glycerol 3-phosphate) by esterifying an acyl-group to the sn-2 position of the glycerol backbone. PA is then transferred to the inner mitochondrial membrane to continue cardiolipin synthesis. Fourth, magnesium-dependent phosphatidate cytidylyltransferase catalyzes the conversion of PA into CDP-diacylglycerol. Fifth, CDP-diacylglycerol--glycerol-3-phosphate 3-phosphatidyltransferase synthesizes phosphatidylglycerophosphate (PGP). Sixth, phosphatidylglycerophosphatase and protein-tyrosine phosphatase dephosphorylates PGP to form phosphatidylglycerol (PG). Last, cardiolipin synthase catalyzes the synthesis of cardiolipin by transferring a phosphatidyl group from a second CDP-diacylglycerol to PG. It requires a divalent metal cation cofactor.

## Proteins
Glycerol-3-phosphate dehydrogenase [NAD(+)], cytoplasmic (GPD1, Q5EA88); Glycerol-3-phosphate dehydrogenase [NAD(+)], cytoplasmic (GPD1, Q2HJE6); Phosphatidate cytidylyltransferase 2 (CDS2, A0JNC1); CDP-diacylglycerol--glycerol-3-phosphate 3-phosphatidyltransferase, mitochondrial (PGS1, Q2KJ28); Glycerol-3-phosphate acyltransferase; 1-Acyl-sn-glycerol-3-phosphate acyltransferase epsilon; Phosphatidylglycerophosphatase and protein-tyrosine phosphatase 1; Cardiolipin synthase

## Genes in the diagram
GPAM, AGPAT4, PTPMT1, CRLS1

## Metabolites
Anteisotridecanoyl-CoA; CDP-DG(a-13:0/i-16:0); CDP-DG(i-16:0/a-15:0); Coenzyme A; Cytidine monophosphate; Cytidine triphosphate; Dihydroxyacetone phosphate; Glycerol 3-phosphate; Hydrogen Ion; Isohexadecanoyl-CoA; LysoPA(a-13:0/0:0); NAD; NADH; PA(a-13:0/i-16:0); PG(16:0/16:0); PGP(a-13:0/i-16:0); Phosphate; Pyrophosphate; Water

## Reactions among these elements
1. Dihydroxyacetone phosphate + NADH => Glycerol 3-phosphate + NAD; enzyme: Glycerol-3-phosphate dehydrogenase [NAD(+)], cytoplasmic (GPD1)
2. Anteisotridecanoyl-CoA + Glycerol 3-phosphate => Coenzyme A + LysoPA(a-13:0/0:0); enzyme: Glycerol-3-phosphate acyltransferase
3. LysoPA(a-13:0/0:0) + Isohexadecanoyl-CoA => PA(a-13:0/i-16:0) + Coenzyme A; enzyme: 1-Acyl-sn-glycerol-3-phosphate acyltransferase epsilon
4. Cytidine triphosphate + PA(a-13:0/i-16:0) => Pyrophosphate + CDP-DG(a-13:0/i-16:0); enzyme: Phosphatidate cytidylyltransferase 2
5. CDP-DG(a-13:0/i-16:0) + Glycerol 3-phosphate => PGP(a-13:0/i-16:0) + Cytidine monophosphate; enzyme: CDP-diacylglycerol--glycerol-3-phosphate 3-phosphatidyltransferase, mitochondrial